# Glutathione metabolism - Diaphorobacter sp. JS3050
KEGG pathway dij00480
Organism: Diaphorobacter sp. JS3050 (Prokaryotes > Bacteria > Betaproteobacteria > Diaphorobacter)
Genes are placed on KEGG's reference pathway by orthology. The organism may not use every step.
Only part of this genome's gene assignments is listed here.
Class: Metabolism > Metabolism of other amino acids

Reactions
- gamma-L-Glutamyl-L-cysteine => Glutathione. ATP + gamma-L-Glutamyl-L-cysteine + Glycine <=> ADP + Orthophosphate + Glutathione (R00497, EC 6.3.2.3). Catalysed by glutathione synthase: gshB (HND92_17695).
- 5-Oxoproline => L-Glutamate. ATP + 5-Oxoproline + 2 H2O <=> ADP + Orthophosphate + L-Glutamate (R00251, EC 3.5.2.9). Catalysed by 5-oxoprolinase (ATP-hydrolysing): HND92_07615.
- Glutathione => Glutathione disulfide. Hydrogen peroxide + 2 Glutathione <=> Glutathione disulfide + 2 H2O (R00274, EC 1.11.1.9). Catalysed by glutathione peroxidase: HND92_00995.
- Cys-Gly => Glycine + L-Cysteine. Cys-Gly + H2O <=> L-Cysteine + Glycine (R00899, EC 3.4.11.2). Catalysed by aminopeptidase N: pepN (HND92_12220).
- RX + Glutathione => R-S-Glutathione. RX + Glutathione <=> Halide + R-S-Glutathione (R03522, EC 2.5.1.18). Catalysed by glutathione S-transferase: gstA (HND92_00210), HND92_01015, HND92_02975, HND92_11000, HND92_16925.
- R-S-Cysteinylglycine => S-Substituted L-cysteine + Glycine. R-S-Cysteinylglycine + H2O <=> S-Substituted L-cysteine + Glycine (R04951, EC 3.4.11.2). Catalysed by aminopeptidase N: pepN.
- Glutathione => Glutathione disulfide. 2 Glutathione + ROOH <=> Glutathione disulfide + H2O + ROH (R12578, EC 1.11.1.27). Catalysed by glutaredoxin/glutathione-dependent peroxiredoxin: HND92_01465.
- NADP+ => NADPH. beta-D-Glucose 6-phosphate + NADP+ <=> D-Glucono-1,5-lactone 6-phosphate + NADPH + H+ (R02736, EC 1.1.1.363, 1.1.1.49). Catalysed by glucose-6-phosphate 1-dehydrogenase: zwf (HND92_04710).
- Putrescine => Spermidine. S-Adenosylmethioninamine + Putrescine <=> 5'-Methylthioadenosine + Spermidine (R01920, EC 2.5.1.16). Catalysed by spermidine synthase: speE (HND92_04920).
- Cadaverine => Aminopropylcadaverine. S-Adenosylmethioninamine + Cadaverine <=> 5'-Methylthioadenosine + Aminopropylcadaverine (R08359, EC 2.5.1.16). Catalysed by spermidine synthase: speE.
